AGORA2 Salmonella enterica subsp enterica serovar Agona str 57 A 08: Bile acid metabolism
Organism: Salmonella enterica subsp enterica serovar Agona str 57 A 08
3 reactions and 1 gene.

reaction | equation | compartment | EC | gene rule | PMID
Glycodeoxycholate hydrolysis by bile salt hydrolase (EC 3.5.1.24), periplasmatic | Glycodeoxycholic Acid + H2O → deoxycholic acid + Glycine + H+ | periplasm | - | - | -
rxn03289 | 3alpha,7alpha,12alpha,24-Tetrahydroxy-5beta-cholestanoyl-CoA + NAD+ ⇌ 3alpha,7alpha,12alpha-trihydroxy-24-oxo-5beta-cholestan-26-oyl-CoA(4-) + H+ + NADH | cytosol | - | SA57_RS02140 | -
Taurodeoxycholate hydrolysis by bile salt hydrolase (EC 3.5.1.24), periplasmatic | H2O + Taurodeoxycholic acid → deoxycholic acid + Taurine | periplasm | - | - | -